# Cardiolipin Biosynthesis CL(i-14:0/i-13:0/18:2(9Z,11Z)/i-22:0) (SMP0061985, PW062937)

Organism: Homo sapiens
Category: Disease

## Reactions
1. NADH + Dihydroxyacetone phosphate + Hydrogen Ion => NAD + Glycerol 3-phosphate; catalyst: Glycerol-3-phosphate dehydrogenase [NAD(+)], cytoplasmic (GPD1)
2. Isotetradecanoyl-CoA + Glycerol 3-phosphate => Coenzyme A + LPA(i-14:0/0:0); catalyst: Glycerol-3-phosphate acyltransferase 1, mitochondrial (GPAM)
3. LPA(i-14:0/0:0) + Isotridecanoyl-CoA => PA(i-14:0/i-13:0) + Coenzyme A; catalyst: 1-acyl-sn-glycerol-3-phosphate acyltransferase epsilon (AGPAT5)
4. PA(i-14:0/i-13:0) + Cytidine triphosphate => CDP-DG(i-14:0/i-13:0) + Pyrophosphate; catalyst: Phosphatidate cytidylyltransferase 2 (CDS2); EC 2.7.7.41
5. CDP-DG(i-14:0/i-13:0) + Glycerol 3-phosphate => Cytidine monophosphate + PGP(i-14:0/i-13:0); catalyst: CDP-diacylglycerol--glycerol-3-phosphate 3-phosphatidyltransferase, mitochondrial (PGS1); EC 2.7.8.5
6. Water + PGP(i-14:0/i-13:0) => PG(i-14:0/i-13:0) + Phosphate; catalyst: Phosphatidylglycerophosphatase and protein-tyrosine phosphatase 1 (PTPMT1)
7. CDP-DG(18:2(9Z,11Z)/i-22:0) + PG(i-14:0/i-13:0) => Cytidine monophosphate + CL(i-14:0/i-13:0/18:2(9Z,11Z)/i-22:0); catalyst: Cardiolipin synthase (CRLS1)

## Linked pathways
Glycolysis via Dihydroxyacetone phosphate

## Proteins
Phosphatidate cytidylyltransferase 2 (CDS2, O95674); Cardiolipin synthase (CRLS1, Q9UJA2); CDP-diacylglycerol--glycerol-3-phosphate 3-phosphatidyltransferase, mitochondrial (PGS1, Q32NB8); Glycerol-3-phosphate acyltransferase 1, mitochondrial (GPAM, Q9HCL2); Glycerol-3-phosphate dehydrogenase [NAD(+)], cytoplasmic (GPD1, P21695); Phosphatidylglycerophosphatase and protein-tyrosine phosphatase 1 (PTPMT1, Q8WUK0); 1-acyl-sn-glycerol-3-phosphate acyltransferase epsilon (AGPAT5, Q9NUQ2)

## Metabolites
CDP-DG(18:2(9Z,11Z)/i-22:0); CDP-DG(i-14:0/i-13:0); CL(i-14:0/i-13:0/18:2(9Z,11Z)/i-22:0); Coenzyme A; Cytidine monophosphate; Cytidine triphosphate; Dihydroxyacetone phosphate; Glycerol 3-phosphate; Hydrogen Ion; Isotetradecanoyl-CoA; Isotridecanoyl-CoA; LPA(i-14:0/0:0); NAD; NADH; PA(i-14:0/i-13:0); PG(i-14:0/i-13:0); PGP(i-14:0/i-13:0); Phosphate; Pyrophosphate; Water

## Summary
Cardiolipin (CL) is an important component of the inner mitochondrial membrane where it constitutes about 20% of the total lipid composition. It is essential for the optimal function of numerous enzymes that are involved in mitochondrial energy metabolism. (Wikipedia) Cardiolipin biosynthesis occurs mainly in the mitochondria, but there also exists an alternative synthesis route for CDP-diacylglycerol that takes place in the endoplasmic reticulum. This second route may supplement this pathway. All membrane-localized enzymes are coloured dark green in the image. First, dihydroxyacetone phosphate (or glycerone phosphate) from glycolysis is used by the cytosolic enzyme glycerol-3-phosphate dehydrogenase [NAD(+)] to synthesize sn-glycerol 3-phosphate. Second, the mitochondrial outer membrane enzyme glycerol-3-phosphate acyltransferase esterifies an acyl-group to the sn-1 position of sn-glycerol 3-phosphate to form 1-acyl-sn-glycerol 3-phosphate (lysophosphatidic acid or LPA). Third, the enzyme 1-acyl-sn-glycerol-3-phosphate acyltransferase converts LPA into phosphatidic acid (PA or 1,2-diacyl-sn-glycerol 3-phosphate) by esterifying an acyl-group to the sn-2 position of the glycerol backbone. PA is then transferred to the inner mitochondrial membrane to continue cardiolipin synthesis. Fourth, magnesium-dependent phosphatidate cytidylyltransferase catalyzes the conversion of PA into CDP-diacylglycerol. Fifth, CDP-diacylglycerol--glycerol-3-phosphate 3-phosphatidyltransferase synthesizes phosphatidylglycerophosphate (PGP). Sixth, phosphatidylglycerophosphatase and protein-tyrosine phosphatase dephosphorylates PGP to form phosphatidylglycerol (PG). Last, cardiolipin synthase catalyzes the synthesis of cardiolipin by transferring a phosphatidyl group from a second CDP-diacylglycerol to PG. It requires a divalent metal cation cofactor. Newly synthesized cardiolipins undergo remodeling, a process carried out by the enzyme tafazzin. A mutated tafazzin gene disrupts this post-synthetic remodeling and causes Barth syndrome (BTHS), an X-linked human disease (PMID: 16973164). BTHS patients seem to lack acyl specificity and consequently, many potential cardiolipin species can exist (PMID: 16226238).

## References
PMID 16678169, PMID 21173190, PMID 22409430, PMID 18238778, PMID 16460752, PMID 24549054, PMID 7772607, PMID 14702039, PMID 17974005